Cardiolipin Biosynthesis CL(18:1(9Z)/18:4(6Z,9Z,12Z,15Z)/18:2(9Z,12Z)/18:0) (SMP0215018)

Organism: Homo sapiens
Category: Metabolite Pathway / Metabolic

Summary:
Cardiolipin (CL) is an important component of the inner mitochondrial membrane where it constitutes about 20% of the total lipid composition. It is essential for the optimal function of numerous enzymes that are involved in mitochondrial energy metabolism (Wikipedia). Cardiolipin biosynthesis occurs mainly in the mitochondria, but there also exists an alternative synthesis route for CDP-diacylglycerol that takes place in the endoplasmic reticulum. This second route may supplement this pathway. All membrane-localized enzymes are coloured dark green in the image. First, dihydroxyacetone phosphate (or glycerone phosphate) from glycolysis is used by the cytosolic enzyme glycerol-3-phosphate dehydrogenase [NAD(+)] to synthesize sn-glycerol 3-phosphate. Second, the mitochondrial outer membrane enzyme glycerol-3-phosphate acyltransferase esterifies an acyl-group to the sn-1 position of sn-glycerol 3-phosphate to form 1-acyl-sn-glycerol 3-phosphate (lysophosphatidic acid or LPA). Third, the enzyme 1-acyl-sn-glycerol-3-phosphate acyltransferase converts LPA into phosphatidic acid (PA or 1,2-diacyl-sn-glycerol 3-phosphate) by esterifying an acyl-group to the sn-2 position of the glycerol backbone. PA is then transferred to the inner mitochondrial membrane to continue cardiolipin synthesis. Fourth, magnesium-dependent phosphatidate cytidylyltransferase catalyzes the conversion of PA into CDP-diacylglycerol. Fifth, CDP-diacylglycerol--glycerol-3-phosphate 3-phosphatidyltransferase synthesizes phosphatidylglycerophosphate (PGP). Sixth, phosphatidylglycerophosphatase and protein-tyrosine phosphatase dephosphorylates PGP to form phosphatidylglycerol (PG). Last, cardiolipin synthase catalyzes the synthesis of cardiolipin by transferring a phosphatidyl group from a second CDP-diacylglycerol to PG. It requires a divalent metal cation cofactor.

Proteins:
Glycerol-3-phosphate dehydrogenase [NAD(+)], cytoplasmic (GPD1, P21695); 1-Acyl-sn-glycerol-3-phosphate acyltransferase epsilon (AGPAT5, Q9NUQ2); Phosphatidate cytidylyltransferase 2 (CDS2, O95674); CDP-diacylglycerol--glycerol-3-phosphate 3-phosphatidyltransferase, mitochondrial (PGS1, Q32NB8); Phosphatidylglycerophosphatase and protein-tyrosine phosphatase 1 (PTPMT1, Q8WUK0); Cardiolipin synthase (CRLS1, Q9UJA2); Glycerol-3-phosphate acyltransferase

Genes in the diagram:
GPAM

Metabolites:
CDP-DG(18:2(9Z,12Z)/18:0); Coenzyme A; Cytidine monophosphate; Cytidine triphosphate; Dihydroxyacetone phosphate; Glycerol 3-phosphate; Hydrogen Ion; LysoPA(18:1(9Z)/0:0); NAD; NADH; Oleoyl-CoA; PA(18:1(9Z)/18:4(6Z,9Z,12Z,15Z)); PG(16:0/16:0); Phosphate; Pyrophosphate; Stearidonoyl-CoA; Water

Reactions among these elements:
1. Dihydroxyacetone phosphate + NADH => Glycerol 3-phosphate + NAD; enzyme: Glycerol-3-phosphate dehydrogenase [NAD(+)], cytoplasmic (GPD1)
2. Oleoyl-CoA + Glycerol 3-phosphate => Coenzyme A + LysoPA(18:1(9Z)/0:0); enzyme: Glycerol-3-phosphate acyltransferase (GPAM), glycerol-3-phosphate acyltransferase
3. LysoPA(18:1(9Z)/0:0) + Stearidonoyl-CoA => Coenzyme A + PA(18:1(9Z)/18:4(6Z,9Z,12Z,15Z)); enzyme: 1-Acyl-sn-glycerol-3-phosphate acyltransferase epsilon

References:
PMID 16678169, PMID 21173190, PMID 22409430, PMID 16460752, PMID 24549054, PMID 7772607, PMID 14702039, PMID 17974005